One subsystem of 1206745.3 (emmamglass/Bacterial_Pathogens_GENRE_Database), a genome-scale metabolic model of Helicobacter cinaedi CCUG 18818 = ATCC BAA-847: 18 reactions and 20 genes.
The model file names no subsystems; reactions are grouped by the subsystem or pathway that their identifiers have in BiGG, VMH, KEGG or MetaCyc, so a group may be only a fragment of its pathway.
The model names genes by KEGG entries, such as ful:C4N20_13790. These are probably homologs, not this organism's own genes.

1. L-Arogenate hydro-lyase (decarboxylating), EC 4.2.1.51, 4.2.1.91
   Pretyrosine + H+ => L-Phenylalanine + H2O + CO2  (cytosol)
   Genes: ful:C4N20_13790 or lri:NCTC12151_00836 or anx:ACH33_05130 or hcp:HCN_0475

2. Dahpsyn-Rxn.N, EC 2.5.1.54, 4.1.2.15
   H2O + Phosphoenolpyruvate + D-Erythrose4-phosphate => DAHP + Phosphate  (cytosol)
   Genes: hcb:HCBAA847_1822

3. 3-Dehydroquinate-Synthase-Rxn.D, EC 4.2.3.4
   DAHP => Phosphate + 5-Dehydroquinate  (cytosol)
   Genes: hcp:HCN_1747

4. 3-DEHYDROQUINATE-DEHYDRATASE-RXN, EC 4.2.1.10
   5-Dehydroquinate <=> 3-Dehydroshikimate + H2O  (cytosol)
   Genes: hcb:HCBAA847_0172

5. Shikimate 5-Dehydrogenase, EC 1.1.1.25, 1.1.1.282
   NADP + Shikimate <=> NADPH + H+ + 3-Dehydroshikimate  (cytosol)
   Genes: hcb:HCBAA847_2248

6. ATP:shikimate 3-phosphotransferase, EC 2.7.1.71
   Shikimate + ATP <=> 3-phosphoshikimate + ADP + H+  (cytosol)
   Genes: hcb:HCBAA847_0256

7. 3-Phosphoshikimate 1-Carboxyvinyltransferase, EC 2.5.1.19
   Phosphoenolpyruvate + 3-phosphoshikimate => Phosphate + 5-O--1-Carboxyvinyl-3-phosphoshikimate  (cytosol)
   Genes: hcb:HCBAA847_0686

8. Chorismate Synthase, EC 4.2.3.5
   5-O--1-Carboxyvinyl-3-phosphoshikimate => Phosphate + Chorismate  (cytosol)
   Genes: hcp:HCN_0163

9. ANS, EC 4.1.3.27
   L-Glutamine + Chorismate => Anthranilate + Pyruvate + L-Glutamate + H+  (cytosol)
   Genes: hcb:HCBAA847_0580 or hcb:HCBAA847_0579

10. ANPRT, EC 2.4.2.18
   Anthranilate + PRPP => PPi + H+ + N-5-phosphoribosyl-anthranilate  (cytosol)
   Genes: hcb:HCBAA847_0580 or daa:AKL17_1428

11. Pra Isomerase, EC 5.3.1.24
   N-5-phosphoribosyl-anthranilate <=> 1-(2-carboxyphenylamino)-1-deoxyribulose 5-phosphate  (cytosol)
   Genes: hcp:HCN_1114

12. 1-(2-Carboxyphenylamino)-1-deoxy-D-ribulose-5-phosphate, EC 4.1.1.48
   1-(2-carboxyphenylamino)-1-deoxyribulose 5-phosphate + H+ => Indoleglycerol phosphate + H2O + CO2  (cytosol)
   Genes: hcp:HCN_1114 or hcb:HCBAA847_0133

13. (1S,2R)-1-C-(Indol-3-Yl)Glycerol 3-Phosphate D-Glyceraldehyde-3-Phosphate-Lyase, EC 4.1.2.8, 4.2.1.20
   Indoleglycerol phosphate <=> indol + Glyceraldehyde3-phosphate  (cytosol)
   Genes: hcp:HCN_1045 or hcp:HCN_1046 or hcb:HCBAA847_0929

14. L-Serine hydro-lyase (adding indoleglycerol-phosphate), EC 4.2.1.122, 4.2.1.20
   L-Serine + indol => L-Tryptophan + H2O  (cytosol)
   Genes: hcp:HCN_1045 or hcp:HCN_1046 or hcb:HCBAA847_0929

15. Chorismate Pyruvate-Lyase (Amino-Accepting; Anthranilate-Forming), EC 4.1.3.27
   NH3 + Chorismate => H2O + Pyruvate + H+ + Anthranilate  (cytosol)
   Genes: hcb:HCBAA847_0580 or hcb:HCBAA847_0579

16. Chorismate Mutase, EC 5.4.99.5
   Chorismate => Prephenate  (cytosol)
   Genes: hcp:HCN_0475

17. Prephenate Dehydratase, EC 4.2.1.51, 4.2.1.91
   Prephenate + H+ => Phenylpyruvate + H2O + CO2  (cytosol)
   Genes: ful:C4N20_13790 or lri:NCTC12151_00836 or anx:ACH33_05130 or hcp:HCN_0475

18. Prephenate Dehydrogenase, EC 1.3.1.12
   NAD + Prephenate => NADH + CO2 + p-hydroxyphenylpyruvate  (cytosol)
   Genes: hcb:HCBAA847_0122

Genes: ful:C4N20_13790, lri:NCTC12151_00836, anx:ACH33_05130, hcp:HCN_0475, hcp:HCN_1114, hcb:HCBAA847_0133, hcb:HCBAA847_1822, hcb:HCBAA847_0256, hcp:HCN_0163, hcb:HCBAA847_0686, hcb:HCBAA847_0172, hcb:HCBAA847_2248, hcp:HCN_1747, hcp:HCN_1045, hcp:HCN_1046, hcb:HCBAA847_0929, hcb:HCBAA847_0580, hcb:HCBAA847_0579, daa:AKL17_1428, hcb:HCBAA847_0122

Subsystem: Phenylalanine, tyrosine and tryptophan biosynthesis